One subsystem of Francisella_tularensis_subsp._novicida_U112_SEED_model (yw595/SEED), a genome-scale metabolic model of Francisella tularensis subsp. novicida U112: 18 reactions and 12 genes.

reaction | equation | compartment | EC | gene rule | PMID
dGTP triphosphohydrolase | H2O + dGTP <-> H+ + Deoxyguanosine + Triphosphate | cytosol | 3.1.5.1 | (peg.579) or (peg.623) | -
ATP:AMP phosphotransferase | ATP + dAMP <-> ADP + dADP | cytosol | 2.7.4.3 | peg.1129 | -
Deoxyadenosine aminohydrolase | H2O + H+ + Deoxyadenosine -> NH3 + Deoxyinosine | cytosol | 3.5.4.4 | peg.687 | -
Deoxyinosine:orthophosphate ribosyltransferase | Phosphate + H+ + Deoxyinosine <-> HYXN + deoxyribose-1-phosphate | cytosol | 2.4.2.4 | peg.660 | -
inosine:orthophosphate ribosyltransferase | Phosphate + H+ + Inosine <-> HYXN + Ribose 1-phosphate | cytosol | 2.4.2.15 | peg.660 | -
IMP:pyrophosphate phosphoribosyltransferase | PRPP + HYXN -> PPi + IMP | cytosol | 2.4.2.8 | peg.177 | -
IMP:L-aspartate ligase (GDP-forming) | GTP + L-Aspartate + IMP -> Phosphate + GDP + 2 H+ + Adenylosuccinate | cytosol | 6.3.4.4 | peg.176 | -
N6-(1,2-Dicarboxyethyl)AMP AMP-lyase | Adenylosuccinate <-> AMP + Fumarate | cytosol | 4.3.2.2 | peg.1663 | -
IMP:NAD+ oxidoreductase | H2O + NAD + IMP <-> NADH + H+ + XMP | cytosol | 1.1.1.205 | peg.652 | -
Xanthosine-5'-phosphate:L-glutamine amido-ligase (AMP-forming) | H2O + ATP + L-Glutamine + XMP -> PPi + AMP + L-Glutamate + H+ + GMP | cytosol | 6.3.5.2 | peg.886 | -
Adenosine:orthophosphate ribosyltransferase | Phosphate + H+ + Adenosine <-> Adenine + Ribose 1-phosphate | cytosol | 2.4.2.1 | peg.660 | -
AMP:pyrophosphate phosphoribosyltransferase | PRPP + Adenine -> PPi + AMP | cytosol | 2.4.2.8 | peg.1603 | -
Xanthosine:orthophosphate ribosyltransferase | Phosphate + H+ + Xanthosine <-> XAN + Ribose 1-phosphate | cytosol | 2.4.2.-, 2.4.2.1 | peg.660 | -
guanosine:orthophosphate ribosyltransferase | Phosphate + H+ + Guanosine <-> Guanine + Ribose 1-phosphate | cytosol | 2.4.2.15 | peg.660 | -
GMP:pyrophosphate phosphoribosyltransferase | PRPP + Guanine -> PPi + GMP | cytosol | 2.4.2.7 | peg.177 | -
Adenosine aminohydrolase | H2O + H+ + Adenosine -> NH3 + Inosine | cytosol | 3.5.4.4 | peg.687 | -
ATP:AMP phosphotransferase | ATP + AMP <-> 2 ADP | cytosol | 2.7.4.3 | peg.1129 | -
ATP:nucleoside-diphosphate phosphatransferase | ATP + GDP <-> ADP + GTP | cytosol | 2.7.4.6 | peg.274 | -

Genes: peg.176, peg.660, peg.886, peg.1663, peg.579, peg.623, peg.1129, peg.687, peg.652, peg.177, peg.274, peg.1603

Subsystem: Purine conversions